One subsystem of 861.5 (emmamglass/PATHGENN), a genome-scale metabolic model of Fusobacterium ulcerans: 14 reactions and 14 genes.
The model file names no subsystems; reactions are grouped by the subsystem or pathway that their identifiers have in BiGG, VMH, KEGG or MetaCyc, so a group may be only a fragment of its pathway.
Gene identifiers with a prefix, such as cki:Calkr_2324, appear to be sequence matches in KEGG and can belong to other species.

1. R08774, EC 2.1.1.201
   2-Polyprenyl-6-methoxy-1,4-benzoquinone + S-Adenosyl-L-methionine <-> 2-Polyprenyl-3-methyl-6-methoxy-1,4-benzoquinone + S-Adenosyl-homocysteine + H+  (cytosol)
   Genes: cki:Calkr_2324 or crs:FQB35_03005 or nvr:FEJ81_01955

2. S-Adenosyl-L-Methione:Demethylmenaquinone Methyltransferase, EC 2.1.1.163
   2dmmq7 + S-Adenosyl-L-methionine <-> mql7 + S-Adenosyl-homocysteine + H+  (cytosol)
   Genes: cki:Calkr_2324 or crs:FQB35_03005 or nvr:FEJ81_01955

3. S-adenosyl-L-methione:demethylmenaquinol methyltransferase, EC 2.1.1.163
   Demethylmenaquinol + S-Adenosyl-L-methionine <-> Menaquinol + S-Adenosyl-homocysteine + H+  (cytosol)
   Genes: cki:Calkr_2324 or crs:FQB35_03005 or nvr:FEJ81_01955

4. R05614, EC 2.1.1.64
   2-Octaprenyl-3-methyl-5-hydroxy-6-methoxy-1,4-benzoquinone + S-Adenosyl-L-methionine <-> Ubiquinone-8 + S-Adenosyl-homocysteine + 3 H+  (cytosol)
   Genes: deh:cbdbA631

5. S-Adenosyl-L-Methionine:3-(All-Trans-Octaprenyl)Benzene-1,2-Diol 2-O-Methyltransferase, EC 2.1.1.222
   2-Octaprenyl-6-hydroxyphenol + S-Adenosyl-L-methionine <-> 2-Octaprenyl-6-methoxyphenol + S-Adenosyl-homocysteine + H+  (cytosol)
   Genes: deh:cbdbA631

6. S-Adenosyl-L-Methionine:3-Polyprenylcatechol 1-O-Methyltransferase;, EC 2.1.1.-, 2.1.1.222
   3-Polyprenylcatechol + S-Adenosyl-L-methionine <-> 2-Polyprenyl-6-methoxyphenol + S-Adenosyl-homocysteine + H+  (cytosol)
   Genes: deh:cbdbA631

7. R08781, EC 2.1.1.114, 2.1.1.64
   2-Polyprenyl-3-methyl-5-hydroxy-6-methoxy-1,4-benzoquinone + S-Adenosyl-L-methionine <-> S-Adenosyl-homocysteine + Q  (cytosol)
   Genes: deh:cbdbA631

8. Nadh:Menaquinone Oxidoreductase, EC 1.6.5.2
   NADH + H+ + mql7 <-> NAD + Menaquinol  (cytosol)
   Genes: fva:FV113G1_01850 or dat:HRM2_16600 or bbp:BBPR_1114 or slim:SCL_2206

9. rxn03397_c, EC 2.1.1.201
   2-Octaprenyl-6-methoxy-1,4-benzoquinone + S-Adenosyl-L-methionine -> 2-Octaprenyl-3-methyl-6-methoxy-1,4-benzoquinone + S-Adenosyl-homocysteine + H+  (cytosol)
   Genes: cki:Calkr_2324 or crs:FQB35_03005 or nvr:FEJ81_01955

10. rxn04674, EC 2.1.1.163
   Demethylphylloquinone + S-Adenosyl-L-methionine -> Vitamin K1 + S-Adenosyl-homocysteine + H+  (cytosol)
   Genes: cki:Calkr_2324 or crs:FQB35_03005 or nvr:FEJ81_01955

11. Tyrosine Transaminase, EC 2.6.1.1, 2.6.1.5, 2.6.1.57
   L-Tyrosine + 2-Oxoglutarate <-> p-hydroxyphenylpyruvate + L-Glutamate  (cytosol)
   Genes: ful:C4N20_11620 or ful:C4N20_15410 or mdv:C5Q96_00430 or eat:EAT1b_3021

12. RXN-2562, EC 2.1.1.95
   delta-Tocopherol + S-Adenosyl-L-methionine -> beta-Tocopherol + S-Adenosyl-homocysteine + H+  (cytosol)
   Genes: toq:HCG51_14305

13. S-adenosyl-L-methionine:gamma-tocopherol 5-O-methyltransferase, EC 2.1.1.95
   gamma-Tocopherol + S-Adenosyl-L-methionine -> Vitamin E + S-Adenosyl-homocysteine + H+  (cytosol)
   Genes: toq:HCG51_14305

14. 1,4-dihydroxy-2-naphthoyl-CoA hydrolase, EC 3.1.2.28
   1,4-Dihydroxy-2-naphthoyl-CoA + H2O -> 1-4-Dihydroxy-2-naphthoate + CoA + H+  (cytosol)
   Genes: ful:C4N20_11840

Subsystem: Ubiquinone and other terpenoid-quinone biosynthesis